Propanoate metabolism in Leptospirillum ferriphilum (strain ML-04)
Subsystem of Path2Models BMID000000142241, a genome-scale metabolic model of Leptospirillum ferriphilum (strain ML-04). It holds 7 reactions and 14 genes.
The model assigns no subsystems; reactions are grouped by the KEGG pathway of their KEGG reaction, so a group may be only a fragment of its pathway. Arrows are two-way because the pipeline did not curate directions.

1. Acetyl-CoA:carbon-dioxide ligase (ADP-forming) (MNXR358_i), EC 6.4.1.2
   H(+) + malonyl-CoA(5-) + ADP + phosphate <=> acetyl-CoA(4-) + ATP + bicarbonate  (intracellular)
   Genes: LFML04_1358 or LFML04_1522 or LFML04_1523 or LFML04_1940
   KEGG R00742

2. Propionyladenylate:CoA propionyltransferase (MNXR5630_i), EC 6.2.1.1, 6.2.1.17
   H(+) + AMP + propionyl-CoA(4-) <=> CoA + propanoyl-AMP(1-)  (intracellular)
   Genes: LFML04_0102
   KEGG R00926

3. ATP:propanoate adenylyltransferase (MNXR5887_i), EC 2.8.3.1, 6.2.1.1, 6.2.1.17
   H(+) + ATP + propionate <=> diphosphate(3-) + propanoyl-AMP(1-)  (intracellular)
   Genes: LFML04_0102
   KEGG R01354

4. ATP:propanoate phosphotransferase (MNXR4375_i), EC 2.7.2.1, 2.7.2.15
   ATP + propionate <=> propanoyl phosphate + ADP  (intracellular)
   Genes: LFML04_1310
   KEGG R01353

5. 2-oxobutanoate:ferredoxin 2-oxidoreductase (CoA-propanoylating) (MNXR6978_i), EC 1.2.7.1, 1.2.7.2
   2 H(+) + CO(2) + 2 reduced ferredoxin + propionyl-CoA(4-) <=> CoA + 2-oxobutanoate + 2 oxidized ferredoxin  (intracellular)
   Genes: LFML04_2416 or LFML04_2417 or LFML04_2418 or LFML04_2422 or LFML04_2423 or LFML04_2424
   KEGG R01199

6. Succinate:CoA ligase (ADP-forming) (MNXR4958_i), EC 6.2.1.4, 6.2.1.5
   ADP + phosphate + succinyl-CoA(5-) <=> CoA + succinate(2-) + ATP  (intracellular)
   Genes: LFML04_0825 or LFML04_0826
   KEGG R00405

7. Succinate:CoA ligase (GDP-forming) (MNXR55927_i), EC 6.2.1.4
   H(+) + CoA + succinate(2-) + GTP <=> GDP(2-) + phosphate + succinyl-CoA(5-)  (intracellular)
   Genes: LFML04_0825 or LFML04_0826
   KEGG R00432

Genes: LFML04_0825, LFML04_0826, LFML04_1358, LFML04_1522, LFML04_1523, LFML04_1940, LFML04_0102, LFML04_1310, LFML04_2416, LFML04_2417, LFML04_2418, LFML04_2422, LFML04_2423, LFML04_2424